One subsystem of AGORA2 Salmonella enterica subsp enterica serovar Enteritidis str PT23, a genome-scale metabolic model of Salmonella enterica subsp enterica serovar Enteritidis str PT23, version 2.01: 17 reactions and 22 genes.

1. 5aizc decarboxylase, EC 4.1.1.21
   5-amino-1-(5-phospho-D-ribosyl)imidazole-4-carboxylate + proton => 5-amino-1-(5-phospho-D-ribosyl)imidazole + Carbon dioxide  (cytosol)
   Genes: (SEE23_RS25210 and SEE23_RS25205) or SEE23_RS25210 or SEE23_RS25205

2. 5-Hydroxyisourate amidohydrolase
   5-Hydroxyisourate + Water <=> 5-Hydroxy-2-oxo-4-ureido-2,5-dihydro-1H-imidazole-5-carboxylate + proton  (cytosol)
   Genes: WP_000126603.1 or SEE23_RS41265 or WP_000459957.1

3. Adenosine Deaminase, EC 3.5.4.4
   Adenosine + Water + proton => Inosine + Ammonium  (cytosol)
   Genes: SEE23_RS44075 or WP_000565571.1

4. Purine-Nucleoside Phosphorylase (Inosine), EC 2.4.2.1, 2.4.2.15
   Inosine + hydrogenphosphate <=> Hypoxanthine + alpha-D-Ribose 1-phosphate  (cytosol)
   Genes: SEE23_RS28710 or SEE23_RS35530 or (WP_000224865.1 or WP_001119748.1)

5. Purine-Nucleoside Phosphorylase (Deoxyinosine), EC 2.4.2.1, 2.4.2.4
   Deoxyinosine + hydrogenphosphate <=> 2-Deoxy-D-ribose 1-phosphate + Hypoxanthine  (cytosol)
   Genes: SEE23_RS28710 or SEE23_RS35530 or (WP_001119748.1 or WP_000224865.1)

6. Purine-Nucleoside Phosphorylase (Deoxyadenosine), EC 2.4.2.1
   2-deoxyadenosine + hydrogenphosphate <=> 2-Deoxy-D-ribose 1-phosphate + Adenine  (cytosol)
   Genes: SEE23_RS28710 or SEE23_RS35530 or (WP_000224865.1 or WP_001119748.1)

7. Purine-Nucleoside Phosphorylase (Deoxyguanosine), EC 2.4.2.1, 2.4.2.4
   Deoxyguanosine + hydrogenphosphate <=> 2-Deoxy-D-ribose 1-phosphate + Guanine  (cytosol)
   Genes: SEE23_RS28710 or SEE23_RS35530 or (WP_000224865.1 or WP_001119748.1)

8. Guanine Deaminase, EC 3.5.4.3
   Guanine + Water + proton => Ammonium + Xanthine  (cytosol)
   Genes: WP_000565571.1 or SEE23_RS44075

9. xanthine phosphoribosyltransferase, EC 2.4.2.22, 2.4.2.8
   5-Phospho-alpha-D-ribose 1-diphosphate + Xanthine => Diphosphate + Xanthosine 5-phosphate  (cytosol)
   Genes: SEE23_RS35095 or SEE23_RS38915 or WP_001292018.1

10. Purine-Nucleoside Phosphorylase (Guanosine), EC 2.4.2.1, 2.4.2.15
   Guanosine + hydrogenphosphate <=> Guanine + alpha-D-Ribose 1-phosphate  (cytosol)
   Genes: SEE23_RS28710 or SEE23_RS35530 or (WP_001119748.1 or WP_000224865.1)

11. Purine nucleoside:orthophosphate ribosyltransferase
   Nebularine + hydrogenphosphate <=> Purine + alpha-D-Ribose 1-phosphate  (cytosol)
   Genes: WP_001119748.1 or WP_000224865.1

12. adenosine hydrolase, EC 3.2.2.8
   Adenosine + Water => Adenine + D-ribose  (cytosol)
   Genes: SEE23_RS29095

13. allantoinase, EC 3.5.2.5
   Allantoin + Water => allantoate + proton  (cytosol)
   Genes: SEE23_RS25260

14. Allantoate amidinohydrolase, EC 3.5.3.4
   allantoate + Water <=> (-)-Ureidoglycolate + Urea  (cytosol)
   Genes: WP_000195683.1

15. ureidoglycolate dehydrogenase, EC 1.1.1.154
   Nicotinamide adenine dinucleotide + (-)-Ureidoglycolate => proton + Nicotinamide adenine dinucleotide - reduced + Oxalureate  (cytosol)
   Genes: (WP_000104231.1 or WP_000703943.1 or SEE23_RS25235) or (WP_000703943.1 or WP_000104231.1 or SEE23_RS25235)

16. (S)-urdglyc[c]:nad[c]P+ oxidoreductase, EC 1.1.1.154
   Nicotinamide adenine dinucleotide phosphate + (-)-Ureidoglycolate <=> proton + Nicotinamide adenine dinucleotide phosphate - reduced + Oxalureate  (cytosol)
   Genes: (SEE23_RS25235 or WP_000703943.1 or WP_000104231.1) or (SEE23_RS25235 or WP_000703943.1 or WP_000104231.1)

17. 5-Nucleotidase (IMP), EC 3.1.3.5, 3.1.3.99
   Water + IMP => Inosine + hydrogenphosphate  (cytosol)
   Genes: SEE23_RS29000 or SEE23_RS44925

Genes: SEE23_RS25210, SEE23_RS25205, WP_000126603.1, SEE23_RS41265, WP_000459957.1, SEE23_RS44075, WP_000565571.1, SEE23_RS29095, WP_000195683.1, SEE23_RS25260, SEE23_RS29000, SEE23_RS44925, WP_001119748.1, WP_000224865.1, SEE23_RS28710, SEE23_RS35530, WP_000104231.1, WP_000703943.1, SEE23_RS25235, SEE23_RS35095, SEE23_RS38915, WP_001292018.1

Subsystem: Purine catabolism